AGORA2 Staphylococcus aureus subsp aureus IS 88: Glyoxylate and dicarboxylate metabolism
Organism: Staphylococcus aureus subsp aureus IS 88
7 reactions and 9 genes.

1. Formate Dehydrogenase, EC 1.2.1.2
   Formate + NAD+ → CO2 + NADH  (cytosol)
   Genes: IS88_RS16130 or IS88_RS05400 or IS88_RS15995
   Rhea 15988; KEGG R00519; MetaNetX MNXR99475

2. Glycoaldehyde:CO2 ligase, EC 4.1.1.40
   CO2 + glycolaldehyde → H+ + 3-hydroxypyruvate  (cytosol)
   MetaNetX MNXR3013

3. glu-L[c]:ferredoxin oxidoreductase (transaminating), EC 1.4.7.1
   Oxidized ferredoxin + 2 L-glutamate ⇌ 2-Oxoglutarate + Reduced ferredoxin + L-glutamine  (cytosol)
   Genes: 904778.3.524_5.peg
   MetaNetX MNXR35431

4. Glyoxylate Oxidase
   glyoxylate + H2O + NAD+ → 2 H+ + NADH + oxalate(2-)  (cytosol)
   Genes: IS88_RS06265 or IS88_RS15695
   MetaNetX MNXR100304

5. Glycolate dehydrogenase (NAD), EC 1.1.1.26
   glyoxylate + H+ + NADH → glycolate + NAD+  (cytosol)
   Genes: (IS88_RS16110 or IS88_RS12695) and (IS88_RS16110 or IS88_RS12695)
   MetaNetX MNXR2759

6. Glycolate Dehydrogenase (NADP), EC 1.1.1.79
   glyoxylate + H+ + NADPH → glycolate + NADP+  (cytosol)
   Genes: (IS88_RS16110 or IS88_RS12695) and (IS88_RS16110 or IS88_RS12695)
   Rhea 10995; KEGG R00465; MetaNetX MNXR100332

7. Phosphoglycolate Phosphatase, EC 3.1.3.18
   2-phosphonatoglycolate(3-) + H2O → glycolate + phosphate  (cytosol)
   Genes: IS88_RS16190
   MetaNetX MNXR4193

Genes: IS88_RS16130, IS88_RS05400, IS88_RS15995, 904778.3.524_5.peg, IS88_RS06265, IS88_RS15695, IS88_RS16110, IS88_RS12695, IS88_RS16190